# D-Amino acid metabolism - Treponema pallidum subsp. pallidum DAL-1
KEGG pathway tpu00470
Organism: Treponema pallidum subsp. pallidum DAL-1 (Prokaryotes > Bacteria > Spirochaetota > Treponema)
Derived from the reference map by orthology, which does not show that the pathway is active here.
Class: Metabolism > Metabolism of other amino acids

Reactions
- L-Alanine <=> D-Alanine (R00401, EC 5.1.1.1). Catalysed by alanine racemase: alr (TPADAL_0681).
- D-Alanine => D-Alanyl-D-alanine. ATP + 2 D-Alanine <=> ADP + Orthophosphate + D-Alanyl-D-alanine (R01150, EC 6.3.2.4). Catalysed by D-alanine-D-alanine ligase: ddl (TPADAL_0670).
- D-Glutamate => UDP-N-acetylmuramoyl-L-alanyl-D-glutamate. ATP + UDP-N-acetylmuramoyl-L-alanine + D-Glutamate <=> ADP + Orthophosphate + UDP-N-acetylmuramoyl-L-alanyl-D-glutamate (R02783, EC 6.3.2.9). Catalysed by UDP-N-acetylmuramoylalanine--D-glutamate ligase: murD (TPADAL_0903).
- L-Glutamate <=> D-Glutamate (R00260, EC 5.1.1.3). Catalysed by glutamate racemase: murI (TPADAL_0406).
